Propanoate metabolism in Ligilactobacillus salivarius
Subsystem of Lactobacillus salivarius strain KLW007 (Tjmoutinho/Lactobacillus), a genome-scale metabolic model of Ligilactobacillus salivarius. It holds 8 reactions and 10 genes.
The model file names no subsystems; reactions are grouped by the subsystem or pathway that their identifiers have in BiGG, VMH, KEGG or MetaCyc, so a group may be only a fragment of its pathway.

- Pyruvate + D-methylmalonyl-CoA ⇌ Oxaloacetate + Propionyl-CoA in the cytosol. (S)-2-Methyl-3-oxopropanoyl-CoA:pyruvate carboxyltransferase (EC 2.1.3.1), encoded by 1624__SBML_DOTaSBML_DOT__peg_._909.
- Pyruvate + Malonyl-CoA ⇌ Acetyl-CoA + Oxaloacetate in the cytosol. Malonyl-CoA:pyruvate carboxytransferase (EC 2.1.3.1), encoded by 1624__SBML_DOTaSBML_DOT__peg_._909.
- CoA + 2-Oxobutyrate ⇌ Formate + Propionyl-CoA in the cytosol. propanoyl-CoA:formate C-propanoyltransferase (EC 2.3.1.-, 2.3.1.54), encoded by 1624__SBML_DOTaSBML_DOT__peg_._247.
- Phosphate + Propionyl-CoA ⇌ CoA + Propionyl phosphate in the cytosol. propanoyl-CoA:phosphate propanoyltransferase (EC 2.3.1.-, 2.3.1.222, 2.3.1.8), encoded by 1624__SBML_DOTaSBML_DOT__peg_._1449.
- ATP + Propionate ⇌ ADP + Propionyl phosphate in the cytosol. ATP:propanoate phosphotransferase (EC 2.7.2.1, 2.7.2.15), encoded by 1624__SBML_DOTaSBML_DOT__peg_._1277 or 1624__SBML_DOTaSBML_DOT__peg_._674.
- NADP + CoA + 3-Oxopropanoate ⇌ NADPH + H+ + Malonyl-CoA in the cytosol. 3-oxopropanoate:NADP+ oxidoreductase (CoA-malonylating) (EC 1.2.1.-, 1.2.1.18, 1.2.1.75), encoded by 1624__SBML_DOTaSBML_DOT__peg_._537.
- H2O + D-methylmalonyl-CoA ⇌ CoA + H+ + Methylmalonate in the cytosol. (S)-Methylmalonyl-CoA hydrolase (EC 3.1.2.17), encoded by 1624__SBML_DOTaSBML_DOT__peg_._1842.
- NAD + 2-Hydroxybutyrate ⇌ NADH + H+ + 2-Oxobutyrate in the cytosol. 2-Hydroxybutyrate:NAD+ oxidoreductase (EC 1.1.1.27), encoded by 1624__SBML_DOTaSBML_DOT__peg_._1170 or 1624__SBML_DOTaSBML_DOT__peg_._478 or 1624__SBML_DOTaSBML_DOT__peg_._649.

Genes: 1624__SBML_DOTaSBML_DOT__peg_._909, 1624__SBML_DOTaSBML_DOT__peg_._247, 1624__SBML_DOTaSBML_DOT__peg_._537, 1624__SBML_DOTaSBML_DOT__peg_._1449, 1624__SBML_DOTaSBML_DOT__peg_._1277, 1624__SBML_DOTaSBML_DOT__peg_._674, 1624__SBML_DOTaSBML_DOT__peg_._1842, 1624__SBML_DOTaSBML_DOT__peg_._1170, 1624__SBML_DOTaSBML_DOT__peg_._478, 1624__SBML_DOTaSBML_DOT__peg_._649